189426.0 (lanl/friendlyNets): Inositol phosphate metabolism
Organism: Paenibacillus odorifer
5 reactions and 5 genes.
The model file names no subsystems; reactions are grouped by the subsystem or pathway that their identifiers have in BiGG, VMH, KEGG or MetaCyc, so a group may be only a fragment of its pathway.

1. 1D-myo-Inositol 1-phosphate phosphohydrolase (rxn00881_c0), EC 3.1.3.25
   Inositol 1-phosphate + H2O → L-Inositol + Phosphate  (cytosol)
   Genes: AIQ72343.1

2. ATP:5-dehydro-2-deoxy-D-gluconate 6-phosphotransferase (rxn03023_c0), EC 2.7.1.92
   5-Dehydro-2-deoxy-D-gluconate + ATP → DKHP + ADP + H+  (cytosol)
   Genes: AIQ72110.1

3. 5-Deoxy-glucuranate isomerase (rxn12146_c0), EC 5.3.1.-
   5-Deoxy glucuronic acid ⇌ DKH  (cytosol)
   Genes: AIQ72108.1

4. 1D-myo-Inositol 4-phosphate phosphohydrolase (rxn00882_c0), EC 3.1.3.25
   Inositol 4-phosphate + H2O → Phosphate + L-Inositol  (cytosol)
   Genes: AIQ72343.1

5. 2,4,6/3,5-Pentahydroxycyclohexanone hydro-lyase (rxn02007_c0), EC 4.2.1.44
   2-Inosose → DKDI + H2O  (cytosol)
   Genes: AIQ72113.1 or AIQ74057.1